# Chloroalkane and chloroalkene degradation - Synechocystis sp. PCC 6803 GT-S
KEGG pathway syy00625
Organism: Synechocystis sp. PCC 6803 GT-S (Prokaryotes > Bacteria > Cyanobacteriota > Synechocystis)
The steps and any description are KEGG's general ones. This genome's genes are matched to them by orthology.
Class: Metabolism > Xenobiotics biodegradation and metabolism

[Reactions]
  Chloroacetaldehyde => Chloroacetic acid. Chloroacetaldehyde + NAD+ + H2O <=> Chloroacetic acid + NADH + H+ (R05286, EC 1.2.1.3). Catalysed by aldehyde dehydrogenase (NAD+): slr0091 (SYNGTS_2602).
  trans-3-Chloro-2-propene-1-ol => trans-3-Chloroallyl aldehyde. trans-3-Chloro-2-propene-1-ol + NAD+ <=> trans-3-Chloroallyl aldehyde + NADH + H+ (R05233, EC 1.1.1.1). Catalysed by S-(hydroxymethyl)glutathione dehydrogenase / alcohol dehydrogenase: sll0990 (SYNGTS_0589).
  trans-3-Chloroallyl aldehyde => trans-3-Chloroacrylic acid. trans-3-Chloroallyl aldehyde + H2O <=> trans-3-Chloroacrylic acid + 2 H+ (R05237, EC 1.2.1.3). Catalysed by aldehyde dehydrogenase (NAD+): slr0091.
  cis-3-Chloro-2-propene-1-ol => cis-3-Chloroallyl aldehyde. cis-3-Chloro-2-propene-1-ol + NAD+ <=> cis-3-Chloroallyl aldehyde + NADH + H+ (R05234, EC 1.1.1.1). Catalysed by S-(hydroxymethyl)glutathione dehydrogenase / alcohol dehydrogenase: sll0990.
  cis-3-Chloroallyl aldehyde => cis-3-Chloroacrylic acid. cis-3-Chloroallyl aldehyde + H2O <=> cis-3-Chloroacrylic acid + 2 H+ (R05238, EC 1.2.1.3). Catalysed by aldehyde dehydrogenase (NAD+): slr0091.
